Drug metabolism - cytochrome P450 in Lactobacillus crispatus
Subsystem of Lactobacillus crispatus strain C037 (Tjmoutinho/Lactobacillus), a genome-scale metabolic model of Lactobacillus crispatus. It holds 3 reactions and 3 genes.
The model file names no subsystems; reactions are grouped by the subsystem or pathway that their identifiers have in BiGG, VMH, KEGG or MetaCyc, so a group may be only a fragment of its pathway.

- NAD + 4-Hydroxy-5-phenyltetrahydro-1,3-oxazin-2-one <=> NADH + H+ + 5-Phenyl-1,3-oxazinane-2,4-dione in the cytosol. 4-hydroxy-5-phenyltetrahydro-1,3-oxazin-2-one:NAD+ oxidoreductase (EC 1.1.1.1), encoded by 47770__SBML_DOT*SBML_DOT__peg_._1057 or 47770__SBML_DOT*SBML_DOT__peg_._33 or 47770__SBML_DOT*SBML_DOT__peg_._34.
- NADH + H+ + Aldophosphamide <=> NAD + Alcophosphamide in the cytosol. alcophosphamide:NAD+ oxidoreductase (EC 1.1.1.1), encoded by 47770__SBML_DOT*SBML_DOT__peg_._1057 or 47770__SBML_DOT*SBML_DOT__peg_._33 or 47770__SBML_DOT*SBML_DOT__peg_._34.
- NAD + 2-Phenyl-1,3-propanediol monocarbamate <=> NADH + H+ + 3-Carbamoyl-2-phenylpropionaldehyde in the cytosol. 2-phenyl-1,3-propanediol monocarbamate:NAD+ oxidoreductase (EC 1.1.1.1), encoded by 47770__SBML_DOT*SBML_DOT__peg_._1057 or 47770__SBML_DOT*SBML_DOT__peg_._33 or 47770__SBML_DOT*SBML_DOT__peg_._34.